Histidine metabolism in Streptomyces scabiei 87.22
Subsystem of KBase model GCF_000091305.1, a genome-scale metabolic model of Streptomyces scabiei 87.22. It holds 16 reactions and 34 genes.
The model file names no subsystems; reactions are grouped by the subsystem or pathway that their identifiers have in BiGG, VMH, KEGG or MetaCyc, so a group may be only a fragment of its pathway.

1. 5-Amino-2-oxopentanoate:2-oxoglutarate aminotransferase (rxn02320_c0), EC 2.6.1.9
   2-Oxoglutarate + L-histidinol-phosphate <-> L-Glutamate + imidazole acetol-phosphate  (cytosol)
   Genes: SCAB_RS22035 and SCAB_RS41935 and SCAB_RS32655
   KEGG R03243

2. N-Formyl-L-glutamate amidohydrolase (rxn00375_c0), EC 3.5.1.68
   H2O + N-Formyl-L-glutamate <-> L-Glutamate + Formate  (cytosol)
   Genes: SCAB_RS35300 or SCAB_RS26095
   KEGG R00525

3. 1-(5-phospho-D-ribosyl)-ATP:diphosphate phospho-alpha-D-ribosyl-transferase (rxn00789_c0), EC 2.4.2.17
   ATP + PRPP -> PPi + H+ + Phosphoribosyl-ATP  (cytosol)
   Genes: SCAB_RS36235
   KEGG R01071

4. Phosphoribosyl-ATP pyrophosphohydrolase (rxn02834_c0), EC 3.6.1.31
   H2O + Phosphoribosyl-ATP -> PPi + 2 H+ + Phosphoribosyl-AMP  (cytosol)
   Genes: SCAB_RS32695 and SCAB_RS36230
   KEGG R04035

5. 1-(5-phospho-D-ribosyl)-AMP 1,6-hydrolase (rxn02835_c0), EC 3.5.4.19
   H2O + Phosphoribosyl-AMP <-> phosphoribosylformiminoaicar-phosphate  (cytosol)
   Genes: SCAB_RS32695 and SCAB_RS36230
   KEGG R04037

6. N-(5'-Phospho-D-ribosylformimino)-5-amino-1- (5''-phospho-D-ribosyl)-4-imidazolecarboxamide ketol-isomerase (rxn03175_c0), EC 5.3.1.16
   H+ + phosphoribosylformiminoaicar-phosphate <-> phosphoribulosylformimino-AICAR-phosphate  (cytosol)
   Genes: SCAB_RS32675
   KEGG R04640

7. Imidazole-glycerol-3-phosphate synthase (rxn03135_c0), EC 2.4.2.-, 4.1.3.-, 4.3.2.10
   L-Glutamine + phosphoribulosylformimino-AICAR-phosphate -> L-Glutamate + 2 H+ + D-erythro-imidazol-glycerol-phosphate + AICAR  (cytosol)
   Genes: SCAB_RS32670 and SCAB_RS32685
   KEGG R04558

8. D-erythro-1-(Imidazol-4-yl)glycerol 3-phosphate hydro-lyase (rxn02473_c0), EC 4.2.1.19
   D-erythro-imidazol-glycerol-phosphate -> H2O + imidazole acetol-phosphate  (cytosol)
   Genes: SCAB_RS32660
   KEGG R03457

9. L-Histidinol-phosphate phosphohydrolase (rxn02160_c0), EC 3.1.3.15
   H2O + L-histidinol-phosphate -> Phosphate + L-Histidinol  (cytosol)
   Genes: SCAB_RS14460
   KEGG R03013

10. L-Histidinol:NAD+ oxidoreductase (rxn02159_c0), EC 1.1.1.23
   NAD + L-Histidinol <-> NADH + H+ + L-Histidinal  (cytosol)
   Genes: SCAB_RS32650
   KEGG R03012

11. L-Histidinal:NAD+ oxidoreductase (rxn00863_c0), EC 1.1.1.23
   H2O + NAD + L-Histidinal -> NADH + 2 H+ + L-Histidine  (cytosol)
   Genes: SCAB_RS32650
   KEGG R01163

12. L-histidine ammonia-lyase (urocanate-forming) (rxn00867_c0), EC 4.3.1.3
   L-Histidine -> NH3 + Urocanate  (cytosol)
   Genes: SCAB_RS16365
   KEGG R01168

13. 4,5-Dihydro-4-oxo-5-imidazolepropanoate hydro-lyase (rxn02085_c0), EC 4.2.1.49
   H+ + 4-Imidazolone-5-propanoate <-> H2O + Urocanate  (cytosol)
   Genes: SCAB_RS26090
   KEGG R02914

14. 4-imidazolone-5-propanoate amidohydrolase (rxn01642_c0), EC 3.5.2.7
   H2O + H+ + 4-Imidazolone-5-propanoate -> N-Formimino-L-glutamate  (cytosol)
   Genes: SCAB_RS26105
   KEGG R02288

15. N-Formimino-L-glutamate iminohydrolase (rxn01640_c0), EC 3.5.3.13
   H2O + N-Formimino-L-glutamate <-> NH3 + N-Formyl-L-glutamate  (cytosol)
   Genes: SCAB_RS26100
   KEGG R02286

16. Imidazole acetaldehyde:NAD+ oxidoreductase (rxn02853_c0), EC 1.2.1.3
   H2O + NAD + Imidazole acetaldehyde -> NADH + 2 H+ + 4-Imidazoleacetate  (cytosol)
   Genes: SCAB_RS04610 and SCAB_RS43170 and SCAB_RS38820 and SCAB_RS04000 and SCAB_RS01770 and SCAB_RS16470 and SCAB_RS34750 and SCAB_RS31240 and SCAB_RS16465 and SCAB_RS17095 and SCAB_RS24835 and SCAB_RS38205 and SCAB_RS00895 and SCAB_RS41915 and SCAB_RS43230 and SCAB_RS04305
   KEGG R04065